L-idonate degradation in an organism or community that the file does not name
Subsystem of GCF_000154205.1_ASM15420v1_genomic (zimmmermann-kogadeeva-group/GEMsembler), a genome-scale metabolic model of an organism or community that the file does not name. It holds 3 reactions and 2 genes.

1. ATP:D-Gluconate 6-phosphotransferase (rxn01275_c0), EC 2.7.1.12
   ATP + GLCN -> H+ + ADP + 6-Phospho-D-gluconate  (cytosol)
   Genes: NZ_DS362243.1_29279_30292

2. D-Gluconate:NAD+ 5-oxidoreductase (rxn01276_c0), EC 1.1.1.69
   NAD + GLCN <-> H+ + NADH + 5-Dehydrogluconate  (cytosol)
   Genes: NZ_DS362248.1_477411_476638

3. D-Gluconate:NADP+ 5-oxidoreductase (rxn01278_c0), EC 1.1.1.69
   NADP + GLCN <-> H+ + NADPH + 5-Dehydrogluconate  (cytosol)
   Genes: NZ_DS362248.1_477411_476638